filtered-Reactions.tbl (DriesClose/Validation-PaRMMoSaHN): BIFIDOSHUNT2
Organism: an organism or community that the file does not name
38 reactions and 19 genes.

1. ATP:D-glucose 6-phosphotransferase, EC 2.7.1.1, 2.7.1.2
   D-Glucose + ATP => H+ + ADP + D-glucose-6-phosphate  (cytosol)
   Genes: MAHDIM_11645

2. D-glucose-6-phosphate aldose-ketose-isomerase, EC 5.3.1.9
   D-glucose-6-phosphate <=> D-fructose-6-phosphate  (cytosol)
   Genes: MAHDIM_12300

3. D-Fructose 6-phosphate:D-glyceraldehyde-3-phosphate glycolaldehyde transferase, EC 2.2.1.1
   D-fructose-6-phosphate + Glyceraldehyde3-phosphate <=> D-Xylulose5-phosphate + D-Erythrose4-phosphate  (cytosol)
   Genes: MAHDIM_09155

4. D-Ribulose-5-phosphate 3-epimerase, EC 5.1.3.1
   D-Ribulose5-phosphate <=> D-Xylulose5-phosphate  (cytosol)
   Genes: MAHDIM_11200

5. D-Xylulose 5-phosphate D-glyceraldehyde-3-phosphate-lyase (adding phosphate; acetyl-phosphate-forming), EC 4.1.2.9
   Phosphate + D-Xylulose5-phosphate => H2O + Acetylphosphate + Glyceraldehyde3-phosphate  (cytosol)
   Genes: MAHDIM_08150

6. D-Glyceraldehyde-3-phosphate:NAD+ oxidoreductase(phosphorylating), EC 1.2.1.12
   Phosphate + NAD + Glyceraldehyde3-phosphate <=> H+ + NADH + 1,3-Bisphospho-D-glycerate  (cytosol)
   Genes: MAHDIM_03160 or MAHDIM_12715

7. ATP:3-phospho-D-glycerate 1-phosphotransferase, EC 2.7.2.3
   ATP + 3-Phosphoglycerate <=> ADP + 1,3-Bisphospho-D-glycerate  (cytosol)
   Genes: MAHDIM_01840

8. Sedoheptulose-7-phosphate:D-glyceraldehyde-3-phosphate glycolaldehyde transferase, EC 2.2.1.1
   Glyceraldehyde3-phosphate + Sedoheptulose7-phosphate <=> ribose-5-phosphate + D-Xylulose5-phosphate  (cytosol)
   Genes: MAHDIM_09155

9. D-ribose-5-phosphate aldose-ketose-isomerase, EC 5.3.1.6
   ribose-5-phosphate <=> D-Ribulose5-phosphate  (cytosol)
   Genes: MAHDIM_12650

10. D-ribose-5-phosphate aldose-ketose-isomerase, EC 5.3.1.6
   alpha-D-Ribose 5-phosphate <=> D-Ribulose5-phosphate  (cytosol)
   Genes: MAHDIM_12650

11. sedoheptulose-7-phosphate:D-glyceraldehyde-3-phosphate glycolaldehydetransferase, EC 2.2.1.1
   ribose-5-phosphate + Aminofructose 6-phosphate <=> Sedoheptulose7-phosphate + Iminoerythrose 4-phosphate  (cytosol)
   Genes: MAHDIM_09155

12. D-Sedoheptulose-7-phosphate:thiamin diphosphate glycolaldehydetransferase, EC 2.2.1.1
   TPP + Sedoheptulose7-phosphate <=> ribose-5-phosphate + 2-(1,2-Dihydroxyethyl)-TPP  (cytosol)
   Genes: MAHDIM_09155

13. D-xylulose-5-phosphate:thiamin diphosphate glycolaldehydetransferase, EC 2.2.1.1
   TPP + D-Xylulose5-phosphate <=> Glyceraldehyde3-phosphate + 2-(1,2-Dihydroxyethyl)-TPP  (cytosol)
   Genes: MAHDIM_09155

14. Sedoheptulose-7-phosphate:D-glyceraldehyde-3-phosphate glycolaldehyde transferase, EC 2.2.1.1
   Glyceraldehyde3-phosphate + Sedoheptulose7-phosphate <=> D-Xylulose5-phosphate + alpha-D-Ribose 5-phosphate  (cytosol)
   Genes: MAHDIM_09155

15. beta-D-Fructose 6-phosphate:D-glyceraldehyde-3-phosphate glycolaldehyde transferase, EC 2.2.1.1
   Glyceraldehyde3-phosphate + 6-O-phosphonato-beta-D-fructofuranose <=> D-Xylulose5-phosphate + D-Erythrose4-phosphate  (cytosol)
   Genes: MAHDIM_09155

16. sedoheptulose-7-phosphate:D-glyceraldehyde-3-phosphate glycolaldehydetransferase, EC 2.2.1.1
   Aminofructose 6-phosphate + alpha-D-Ribose 5-phosphate <=> Sedoheptulose7-phosphate + Iminoerythrose 4-phosphate  (cytosol)
   Genes: MAHDIM_09155

17. D-Sedoheptulose-7-phosphate:thiamin diphosphate glycolaldehydetransferase, EC 2.2.1.1
   TPP + Sedoheptulose7-phosphate <=> 2-(1,2-Dihydroxyethyl)-TPP + alpha-D-Ribose 5-phosphate  (cytosol)
   Genes: MAHDIM_09155

18. ATP:acetate phosphotransferase, EC 2.7.2.1
   ATP + Acetate <=> ADP + Acetylphosphate  (cytosol)
   Genes: MAHDIM_11590 or MAHDIM_11595

19. beta-D-Glucose 6-phosphate ketol-isomerase, EC 5.3.1.9
   beta-D-Glucose 6-phosphate <=> D-fructose-6-phosphate  (cytosol)
   Genes: MAHDIM_12300

20. alpha-D-Glucose 6-phosphate ketol-isomerase, EC 5.3.1.9
   D-glucose-6-phosphate <=> beta-D-Glucose 6-phosphate  (cytosol)
   Genes: MAHDIM_12300

21. 2-phospho-D-glycerate hydro-lyase (phosphoenolpyruvate-forming), EC 4.2.1.11
   2-Phospho-D-glycerate <=> H2O + Phosphoenolpyruvate  (cytosol)
   Genes: MAHDIM_02005 or MAHDIM_03710

22. ATP:pyruvate 2-O-phosphotransferase, EC 2.7.1.40
   H+ + ADP + Phosphoenolpyruvate => Pyruvate + ATP  (cytosol)
   Genes: MAHDIM_07585

23. (S)-Lactate:NAD+ oxidoreductase, EC 1.1.1.27
   NAD + L-Lactate <=> H+ + Pyruvate + NADH  (cytosol)
   Genes: MAHDIM_02510 or MAHDIM_02850 or MAHDIM_06440 or MAHDIM_07580

24. GTP:pyruvate 2-O-phosphotransferase, EC 2.7.1.40
   H+ + Phosphoenolpyruvate + GDP => Pyruvate + GTP  (cytosol)
   Genes: MAHDIM_07585

25. CTP:pyruvate 2-O-phosphotransferase, EC 2.7.1.40
   H+ + Phosphoenolpyruvate + CDP => Pyruvate + CTP  (cytosol)
   Genes: MAHDIM_07585

26. UTP:pyruvate 2-O-phosphotransferase, EC 2.7.1.40
   H+ + UDP + Phosphoenolpyruvate => Pyruvate + UTP  (cytosol)
   Genes: MAHDIM_07585

27. ITP:pyruvate 2-O-phosphotransferase, EC 2.7.1.40
   H+ + Phosphoenolpyruvate + IDP => Pyruvate + ITP  (cytosol)
   Genes: MAHDIM_07585

28. dATP:pyruvate 2-O-phosphotransferase, EC 2.7.1.40
   H+ + Phosphoenolpyruvate + dADP => Pyruvate + dATP  (cytosol)
   Genes: MAHDIM_07585

29. dGTP:pyruvate 2-O-phosphotransferase, EC 2.7.1.40
   H+ + Phosphoenolpyruvate + dGDP => Pyruvate + dGTP  (cytosol)
   Genes: MAHDIM_07585

30. NTP:pyruvate O2-phosphotransferase, EC 2.7.1.40
   H+ + Phosphoenolpyruvate + NDP => Pyruvate + NTP  (cytosol)
   Genes: MAHDIM_07585

31. 2,3-bisphospho-D-glycerate 2-phosphohydrolase, EC 5.4.2.11, 3.1.3.13
   H2O + DPG => Phosphate + 2 H+ + 3-Phosphoglycerate  (cytosol)
   Genes: MAHDIM_02330

32. 2-Phospho-D-glycerate 2,3-phosphomutase, EC 5.4.2.11, 3.1.3.13
   2-Phospho-D-glycerate <=> 3-Phosphoglycerate  (cytosol)
   Genes: MAHDIM_02330

33. ATP:beta-D-glucose 6-phosphotransferase, EC 2.7.1.1, 2.7.1.2
   beta-D-Glucose + ATP => H+ + ADP + beta-D-Glucose 6-phosphate  (cytosol)
   Genes: MAHDIM_11645

34. 3-Mercaptolactate:NAD+ oxidoreductase, EC 1.1.1.27
   NAD + 3-Mercaptolactate <=> H+ + NADH + Mercaptopyruvate  (cytosol)
   Genes: MAHDIM_02510 or MAHDIM_02850 or MAHDIM_06440 or MAHDIM_07580

35. 3-Phospho-D-erythronate hydro-lyase, EC 4.2.1.11
   3-Phospho-D-erythronate <=> H2O + Phosphoenol-4-deoxy-3-tetrulosonate  (cytosol)
   Genes: MAHDIM_02005 or MAHDIM_03710

36. ATP:alpha-D-glucose 6-phosphotransferase, EC 2.7.1.1, 2.7.1.2
   ATP + ALPHA-D-GLUCOSE => H+ + ADP + 6-O-phosphonato-alpha-D-glucopyranose  (cytosol)
   Genes: MAHDIM_11645

37. alpha-D-Glucose 6-phosphate ketol-isomerase, EC 5.3.1.9
   6-O-phosphonato-alpha-D-glucopyranose <=> 6-O-phosphonato-beta-D-fructofuranose  (cytosol)
   Genes: MAHDIM_12300

38. Ribulose Phosphate 3 Epimerase, EC 5.1.3.1
   L-ribulose-5-phosphate <=> L-Xylulose 5-phosphate  (cytosol)
   Genes: MAHDIM_11200

Genes: MAHDIM_07585, MAHDIM_11645, MAHDIM_11590, MAHDIM_11595, MAHDIM_02005, MAHDIM_03710, MAHDIM_02510, MAHDIM_02850, MAHDIM_06440, MAHDIM_07580, MAHDIM_12300, MAHDIM_12650, MAHDIM_03160, MAHDIM_12715, MAHDIM_09155, MAHDIM_01840, MAHDIM_02330, MAHDIM_11200, MAHDIM_08150